# ABC transporters - Helicobacter pylori oki828
KEGG pathway hpyh02010
Organism: Helicobacter pylori oki828 (Prokaryotes > Bacteria > Campylobacterota > Helicobacter)
The steps and any description are KEGG's general ones. This genome's genes are matched to them by orthology.
Class: Environmental Information Processing > Membrane transport

Interactions and regulation (reference wiring, genes placed by orthology):
  Key: -> activation, -| inhibition, => induced expression, =| repressed expression, --- binding, -+- dissociation, ..> indirect effect, -/- lost interaction, ... state change.
  Molybdate is linked to the complex of HPOKI828_02360 [modC] + HPOKI828_02355 [modB] + HPOKI828_02350 [modA] (relation type not given)
  L-Cystine is linked to the complex of HPOKI828_04755 [tcyB] + HPOKI828_04760 [tcyA] (relation type not given)
  Lipoprotein is linked to the complex of HPOKI828_00970 [lolD] + HPOKI828_03985 [lolC_E_F] (relation type not given)
  Lipopolysaccharide is linked to the complex of HPOKI828_03625 [lptB] + HPOKI828_07505 [lptG] + HPOKI828_05425 [lptF] (relation type not given)
  Betaine/Choline/L-Proline is linked to the complex of HPOKI828_04160 [opuA] + HPOKI828_04155 [opuC] (relation type not given)
  D-Methionine is linked to the complex of HPOKI828_00070 [metN] + HPOKI828_00065 [metI] + HPOKI828_00130 [metQ] (relation type not given)
  Dipeptide/Heme/5-Aminolevulinate is linked to the complex of HPOKI828_01620 [dppF] + HPOKI828_01615 [dppD] + HPOKI828_01610 [dppC] + HPOKI828_01605 [dppB] + HPOKI828_01600 [dppA] (relation type not given)
  Phospholipid is linked to the complex of HPOKI828_07340 [mlaF] + HPOKI828_07345 [mlaE] + HPOKI828_07335 [mlaD] (relation type not given)

Genes:
  HPOKI828_02350: molybdenum ABC transporter substrate-binding protein [K02020]
  HPOKI828_02355: molybdenum ABC transporter permease [K02018]
  HPOKI828_02360: molybdenum ABC transporter ATP-binding protein [K02017; EC 7.3.2.5]
  HPOKI828_04155: osmoprotection protein (proWX) [K05845]
  HPOKI828_04160: osmoprotection protein (proV) [K05847; EC 7.6.2.9]
  HPOKI828_07335: glycoside hydrolase family 43 [K02067]
  HPOKI828_07345: ABC transporter [K02066]
  HPOKI828_07340: sulfate ABC transporter ATP-binding protein [K02065]
  HPOKI828_04760: amino acid ABC transporter substrate-binding protein [K02424]
  HPOKI828_04755: cysteine ABC transporter permease [K10009]
  HPOKI828_00130: ABC transporter substrate-binding protein [K02073]
  HPOKI828_00065: ABC transporter permease [K02072]
  HPOKI828_00070: methionine ABC transporter ATP-binding protein [K02071]
  HPOKI828_01600: peptide ABC transporter substrate-binding protein [K12368]
  HPOKI828_01605: peptide ABC transporter permease [K12369]
  HPOKI828_01610: peptide ABC transporter [K12370]
  HPOKI828_01615: peptide ABC transporter ATP-binding protein [K12371]
  HPOKI828_01620: ABC transporter ATP-binding protein [K12372]
  HPOKI828_06335: peptide ABC transporter substrate-binding protein [K13893]
  HPOKI828_06330: peptide ABC transporter permease [K13894]
  HPOKI828_01360: peptide ABC transporter permease [K13895]
  HPOKI828_01355: peptide ABC transporter ATP-binding protein [K13896]
  HPOKI828_03985: membrane protein [K09808]
  HPOKI828_00970: ABC transporter ATP-binding protein [K09810; EC 7.6.2.-]
  HPOKI828_05425: permease [K07091]
  HPOKI828_07505: permease [K11720]
  HPOKI828_03625: lipopolysaccharide ABC transporter ATP-binding protein [K06861; EC 7.5.2.5]
  HPOKI828_03790: cell division protein FtsX [K09811]
  HPOKI828_03785: ABC transporter ATP-binding protein [K09812]
  HPOKI828_01920: ABC transporter permease [K11085; EC 7.5.2.6]
